ENGRO 2 (CompBtBs/FalseDiscoveriesAnalysis): Glutamate metabolism
Organism: Homo sapiens
8 reactions and 8 genes.
The model file names no subsystems; reactions are grouped by the subsystem or pathway that their identifiers have in BiGG, VMH, KEGG or MetaCyc, so a group may be only a fragment of its pathway.

reaction | equation | compartment | EC | gene rule | PMID
mGSRnadph | GSSGm + Hm + NADPHm → 2 GSHm + NADPm | mitochondrium | 1.8.1.7 | GSR | -
GLUDnadph | AKGm + Hm + NADPHm + NH3m ⇌ glutamatem + H2Om + NADPm | mitochondrium | 1.4.1.13, 1.4.1.3, 1.4.1.4 | GLUD1 or GLUD2 | -
GLUDnadh | glutamatem + H2Om + NADm → AKGm + Hm + NADHm + NH3m | mitochondrium | 1.4.1.2, 1.4.1.3, 1.4.1.4 | GLUD1 or GLUD2 | -
CPS1 | 2 ATPm + HCO3m + NH3m → 2 ADPm + carbamoylphosphatem + 2 Hm + Pim | mitochondrium | 6.3.4.16, 6.3.5.5 | CPS1 | -
mGLS | glutaminem + H2Om → glutamatem + NH3m | mitochondrium | 1.4.1.13, 1.4.7.1, 3.5.1.2 | GLS or GLS2 | -
cGLS | glutaminec + H2Oc → glutamatec + NH3c | cytosol | 1.4.1.13, 1.4.7.1, 3.5.1.2 | GLS | -
GS | ATPc + glutamatec + NH3c → ADPc + glutaminec + Hc + Pic | cytosol | 6.3.1.2 | GLUL or LGSN | -
Glutamate Decarboxylase | glutamatec + Hc → 4aminobutyratec + CO2c | cytosol | 4.1.1.15 | - | -

Genes: GSR, GLS, GLUL, LGSN, GLS2, GLUD1, GLUD2, CPS1